iJL208 with inactive CHTNDAe (jclachance/iJL208): Reactions with no subsystem
Organism: an organism or community that the file does not name
10 reactions and 1 gene.

1. Mannose-1-phosphate guanylyltransferase (GDP) (MAN1PT2), EC 2.7.7.22
   GTP + H+ + D-Mannose 1-phosphate → GDP-D-mannose + Phosphate  (cytosol)
   Genes: Mfl278

2. Phosphofructokinase tagatose (PFK_2), EC 2.7.1.11, 2.7.1.144, 2.7.1.56
   ATP + D-Tagatose 6-phosphate ⇌ ADP + H+ + D-Tagatose 1,6-biphosphate  (cytosol)

3. Phosphofructokinase Sedoheptulose (PFK_3), EC 2.7.1, 2.7.1.11
   ATP + Sedoheptulose 7-phosphate ⇌ ADP + H+ + Sedoheptulose 1,7-bisphosphate  (cytosol)

4. Biomass objective function (BIOMASS_step1_c)
   0.501149 L-Alanyl-tRNA(Ala) + 0.10969 L-Arginyl-tRNA(Arg) + 0.237151 L-Asparaginyl-tRNA(Asn) + 0.215942 L-Aspartyl-tRNA(Asp) + 0.264309 ATP + 0.100758 CTP + 0.0225456 L-Cysteinyl-tRNA(Cys) + 0.0181164 dATP + 0.00726675 dCTP + 0.00638056 dGTP + 0.018655 dTTP + 0.286069 L-Glutamyl-tRNA(Glu) + 0.524201 Glycyl-tRNA(Gly) + 0.116568 GTP + 0.0462917 L-Histidyl-tRNA(His) + 0.349182 L-Isoleucyl-tRNA(Ile) + 0.33252 L-Leucyl-tRNA(Leu) + 0.373455 L-Lysine-tRNA (Lys) + 0.0884883 L-Methionyl-tRNA (Met) + 0.11983 L-Phenylalanyl-tRNA(Phe) + 0.137718 L-Prolyl-tRNA(Pro) + 0.303266 L-Seryl-tRNA(Ser) + 0.266496 L-Threonyl-tRNA(Thr) + 0.0167442 L-Tryptophanyl-tRNA(Trp) + 0.0821225 L-Tyrosyl-tRNA(Tyr) + 0.211314 UTP + 0.331687 L-Valyl-tRNA(Val) → 0.692949 Diphosphate + 0.501149 tRNA(Ala) + 0.10969 tRNA(Arg) + 0.237151 tRNA(Asn) + 0.215942 tRNA(Asp) + 0.0225456 tRNA(Cys) + 0.286069 tRNA (Glu) + 0.524201 tRNA(Gly) + 0.0462917 tRNA(His) + 0.349182 tRNA(Ile) + 0.33252 tRNA(Leu) + 0.373455 tRNA(Lys) + 0.0884883 tRNA(Met) + 0.11983 tRNA(Phe) + 0.137718 tRNA(Pro) + 0.303266 tRNA(Ser) + 0.266496 tRNA(Thr) + 0.0167442 tRNA(Trp) + 0.0821225 tRNA(Tyr) + 0.331687 tRNA(Val)  (cytosol) Closed in the default model.

5. Biomass objective function (BIOMASS_step2_c)
   0.501149 L-Alanyl-tRNA(Ala) + 0.10969 L-Arginyl-tRNA(Arg) + 0.237151 L-Asparaginyl-tRNA(Asn) + 0.215942 L-Aspartyl-tRNA(Asp) + 5.26431 ATP + 0.022683 Calcium + 0.0256421 Chloride + 0.0154258 Co2+ + 0.100758 CTP + 0.0225456 L-Cysteinyl-tRNA(Cys) + 0.0181164 dATP + 0.00726675 dCTP + 0.00638056 dGTP + 0.018655 dTTP + 0.286069 L-Glutamyl-tRNA(Glu) + 0.524201 Glycyl-tRNA(Gly) + 0.116568 GTP + 5 H2O + 0.0462917 L-Histidyl-tRNA(His) + 0.349182 L-Isoleucyl-tRNA(Ile) + 0.0232514 potassium + 0.33252 L-Leucyl-tRNA(Leu) + 0.373455 L-Lysine-tRNA (Lys) + 0.0884883 L-Methionyl-tRNA (Met) + 0.0374035 magnesium + 0.0165476 Mn2+ + 0.00568403 Molybdate + 0.0395433 Sodium + 0.01 NAD+ + 0.01 NADH + 0.01 NADP+ + 0.01 NADPH + 0.0503974 Ammonium + 0.0154888 Nickel + 0.11983 L-Phenylalanyl-tRNA(Phe) + 0.137718 L-Prolyl-tRNA(Pro) + 0.303266 L-Seryl-tRNA(Ser) + 0.266496 L-Threonyl-tRNA(Thr) + 0.0167442 L-Tryptophanyl-tRNA(Trp) + 0.0821225 L-Tyrosyl-tRNA(Tyr) + 0.211314 UTP + 0.331687 L-Valyl-tRNA(Val) + 0.0138986 Zinc → 5 ADP + 5 H+ + 5 Phosphate + 0.0504187 Diphosphate + 0.501149 tRNA(Ala) + 0.10969 tRNA(Arg) + 0.237151 tRNA(Asn) + 0.215942 tRNA(Asp) + 0.0225456 tRNA(Cys) + 0.286069 tRNA (Glu) + 0.524201 tRNA(Gly) + 0.0462917 tRNA(His) + 0.349182 tRNA(Ile) + 0.33252 tRNA(Leu) + 0.373455 tRNA(Lys) + 0.0884883 tRNA(Met) + 0.11983 tRNA(Phe) + 0.137718 tRNA(Pro) + 0.303266 tRNA(Ser) + 0.266496 tRNA(Thr) + 0.0167442 tRNA(Trp) + 0.0821225 tRNA(Tyr) + 0.331687 tRNA(Val)  (cytosol)

6. Glucose 6-phosphate dehydrogenase (G6PDH2r), EC 1.1.1.363, 1.1.1.49
   D-Glucose 6-phosphate + NADP+ ⇌ 6-phospho-D-glucono-1,5-lactone + H+ + NADPH  (cytosol)

7. Phosphogluconate dehydrogenase (GND), EC 1.1.1.351, 1.1.1.44
   6-Phospho-D-gluconate + NADP+ ⇌ CO2 + NADPH + D-Ribulose 5-phosphate  (cytosol)

8. Transaldolase (TALA), EC 2.2.1.2
   Glyceraldehyde 3-phosphate + Sedoheptulose 7-phosphate ⇌ D-Erythrose 4-phosphate + D-Fructose 6-phosphate  (cytosol)

9. NADH oxidase H2O forming (NOX2)
   2 H+ + 2 NADH + O2 ⇌ 2 H2O + 2 NAD+  (cytosol)

10. Biomass objective function (BIOMASS_step3_c)
   0.00856101 Capsular polysaccharide Mesoplasma florum [extracellular space] + 0.00641475 Adenosine [cytosol] + 0.501149 L-Alanyl-tRNA(Ala) [cytosol] + 0.00429167 S-Adenosyl-L-methionine [cytosol] + 0.10969 L-Arginyl-tRNA(Arg) [cytosol] + 0.237151 L-Asparaginyl-tRNA(Asn) [cytosol] + 0.215942 L-Aspartyl-tRNA(Asp) [cytosol] + 17.4205 ATP [cytosol] + 0.022683 Calcium [cytosol] + 0.0256421 Chloride [cytosol] + 0.0154258 Co2+ [cytosol] + 0.100758 CTP [cytosol] + 0.0225456 L-Cysteinyl-tRNA(Cys) [cytosol] + 0.00704839 Cytidine [cytosol] + 0.0181164 dATP [cytosol] + 0.00726675 dCTP [cytosol] + 0.00638056 dGTP [cytosol] + 0.018655 dTTP [cytosol] + 0.286069 L-Glutamyl-tRNA(Glu) [cytosol] + 0.524201 Glycyl-tRNA(Gly) [cytosol] + 0.116568 GTP [cytosol] + 17.4205 H2O [cytosol] + 0.0462917 L-Histidyl-tRNA(His) [cytosol] + 0.349182 L-Isoleucyl-tRNA(Ile) [cytosol] + 0.0232514 potassium [cytosol] + 0.33252 L-Leucyl-tRNA(Leu) [cytosol] + 0.373455 L-Lysine-tRNA (Lys) [cytosol] + 0.0884883 L-Methionyl-tRNA (Met) [cytosol] + 0.0374035 magnesium [cytosol] + 0.00376415 5,10-Methylenetetrahydrofolate [cytosol] + 0.0165476 Mn2+ [cytosol] + 0.00568403 Molybdate [cytosol] + 0.0395433 Sodium [cytosol] + 0.01 NAD+ [cytosol] + 0.01 NADH [cytosol] + 0.01 NADP+ [cytosol] + 0.01 NADPH [cytosol] + 0.0503974 Ammonium [cytosol] + 0.0154888 Nickel [cytosol] + 0.115802 Phosphatidylcholine [cytosol] + 0.106888 Phosphatidylglycerophosphate [cytosol] + 0.11983 L-Phenylalanyl-tRNA(Phe) [cytosol] + 0.137718 L-Prolyl-tRNA(Pro) [cytosol] + 0.0190123 Putrescine [cytosol] + 0.0534628 Sulfur [cytosol] + 0.303266 L-Seryl-tRNA(Ser) [cytosol] + 0.0115619 Spermidine [cytosol] + 0.266496 L-Threonyl-tRNA(Thr) [cytosol] + 0.0167442 L-Tryptophanyl-tRNA(Trp) [cytosol] + 0.0821225 L-Tyrosyl-tRNA(Tyr) [cytosol] + 0.211314 UTP [cytosol] + 0.331687 L-Valyl-tRNA(Val) [cytosol] + 0.0138986 Zinc [cytosol] → 17.4205 ADP [cytosol] + 17.4205 H+ [cytosol] + 17.4205 Phosphate [cytosol] + 0.0504187 Diphosphate [cytosol] + 0.501149 tRNA(Ala) [cytosol] + 0.10969 tRNA(Arg) [cytosol] + 0.237151 tRNA(Asn) [cytosol] + 0.215942 tRNA(Asp) [cytosol] + 0.0225456 tRNA(Cys) [cytosol] + 0.286069 tRNA (Glu) [cytosol] + 0.524201 tRNA(Gly) [cytosol] + 0.0462917 tRNA(His) [cytosol] + 0.349182 tRNA(Ile) [cytosol] + 0.33252 tRNA(Leu) [cytosol] + 0.373455 tRNA(Lys) [cytosol] + 0.0884883 tRNA(Met) [cytosol] + 0.11983 tRNA(Phe) [cytosol] + 0.137718 tRNA(Pro) [cytosol] + 0.303266 tRNA(Ser) [cytosol] + 0.266496 tRNA(Thr) [cytosol] + 0.0167442 tRNA(Trp) [cytosol] + 0.0821225 tRNA(Tyr) [cytosol] + 0.331687 tRNA(Val) [cytosol]